One subsystem of SRR9220490.asm1 (Gibbons-Lab/2021_microbiome_course_data), a genome-scale metabolic model of an organism or community that the file does not name: 14 reactions and 2 genes.
The model file names no subsystems; reactions are grouped by the subsystem or pathway that their identifiers have in BiGG, VMH, KEGG or MetaCyc, so a group may be only a fragment of its pathway.

1. 1 Pyrroline 2 carboxylate cyclation
   5-Amino-2-oxopentanoate <=> 1-Pyrroline-2-carboxylate + H2O + H+  (cytosol)
   Genes: none (spontaneous)

2. Aminopeptidase  Ala His
   L alaninylhistidine + H2O => L-Alanine + L-Histidine  (cytosol)
   Genes: k141_0_121 or k141_94_2

3. Aminopeptidase  Ala Leu
   L alaninylleucine + H2O => L-Alanine + L-Leucine  (cytosol)
   Genes: k141_0_121 or k141_94_2

4. Hydrolysis of Leucylleucine in the small intestine for cellular uptake, EC 3.4.13
   H2O + Leucylleucine <=> 2 L-Leucine  (cytosol)
   Genes: k141_0_121 or k141_94_2
   MetaNetX MNXR101050

5. Aminopeptidase  Ala Thr
   L alaninylthreonine + H2O => L-Alanine + L-Threonine  (cytosol)
   Genes: k141_0_121 or k141_94_2

6. Aminopeptidase  Ala Trp
   L alaninyltryptophan + H2O => L-Alanine + L-Tryptophan  (cytosol)
   Genes: k141_0_121 or k141_94_2

7. Aminopeptidase  Gly Gln
   L glycinylglutamine + H2O => L-Glutamine + Glycine  (cytosol)
   Genes: k141_0_121 or k141_94_2

8. Aminopeptidase  Gly Glu
   L glycinylglutamate + H2O => L-Glutamate + Glycine  (cytosol)
   Genes: k141_0_121 or k141_94_2

9. Aminopeptidase  Gly Met
   L Glycinylmethionine + H2O => Glycine + L-Methionine  (cytosol)
   Genes: k141_0_121 or k141_94_2

10. Aminopeptidase  Gly Ser
   L glycinylserine + H2O => Glycine + L-Serine  (cytosol)
   Genes: k141_0_121 or k141_94_2

11. Aminopeptidase  His Gly
   H2O + L histidinylglycine => Glycine + L-Histidine  (cytosol)
   Genes: k141_0_121 or k141_94_2

12. Aminopeptidase  His His
   H2O + L histidinylhistidine => 2 L-Histidine  (cytosol)
   Genes: k141_0_121 or k141_94_2

13. Hydrolysis of glycylycine for uptake
   Glycylglycine + H2O => 2 Glycine  (cytosol)
   Genes: k141_0_121 or k141_94_2
   MetaNetX MNXR100345

14. Hydrolysis of glycylphenylalanine, EC 3.4.11.2
   Glycylphenylalanine + H2O => Glycine + L-Phenylalanine  (cytosol)
   Genes: k141_0_121 or k141_94_2
   MetaNetX MNXR143145

Genes: k141_0_121, k141_94_2

Subsystem: Alternate Carbon and Nitrogen source, Dipeptide Metabolism